AGORA2 Campylobacter jejuni subsp jejuni 87330: CoA synthesis
Organism: Campylobacter jejuni subsp jejuni 87330
12 reactions and 11 genes.

1. acyl-carrier protein synthase (ACPS1), EC 2.7.8.7
   apoprotein + CoA → acyl carrier protein + H+ + adenosine 3,5-bismonophosphate(4-)  (cytosol)
   Genes: CJE33_RS02545

2. ATP:Pantothenate 4-Phosphotransferase (r0578), EC 2.7.1.33
   ATP + pantetheine ⇌ ADP + H+ + Pantetheine 4-phosphate  (cytosol)
   Genes: 889228.3.368_9.peg

3. Phosphopantetheine Adenylyltransferase (Ec 2.7.7.3) (PTPAT)
   ATP + H+ + Pantetheine 4-phosphate → Dephospho-CoA + Diphosphate  (cytosol)
   Genes: 889228.3.1350_15.peg

4. Dephospho Coenzyme A Kinase (DPCOAK), EC 2.7.1.24
   ATP + Dephospho-CoA → ADP + CoA + H+  (cytosol)
   Genes: 889228.3.19_12.peg

5. 2 dehydropantoate formaldehyde lyase 3 methyl 2 oxobutanoate forming (2DHPL)
   2-Dehydropantoate ⇌ 3-methyl-2-oxobutanoate + formaldehyde  (cytosol)
   Genes: CJE33_RS07075

6. 3-methyl-2-oxobutanoate hydroxymethyltransferase (MOHMT), EC 2.1.2.11
   3-methyl-2-oxobutanoate + H2O + 5,10-Methylenetetrahydrofolate → 2-Dehydropantoate + 5,6,7,8-Tetrahydrofolate  (cytosol)
   Genes: 889228.3.636.peg

7. 2 dehydropantoate 2 reductase (DPRr), EC 1.1.1.169
   2-Dehydropantoate + H+ + NADPH ⇌ NADP+ + (R)-Pantoate  (cytosol)
   Genes: WP_002858483.1 or CJE33_RS02335

8. pantothenate synthase (PANTS), EC 6.3.2.1
   beta-alanine + ATP + (R)-Pantoate → AMP + H+ + (R)-Pantothenate + Diphosphate  (cytosol)
   Genes: 889228.3.637.peg

9. Pantothenate Kinase (PNTK), EC 2.7.1.33
   ATP + (R)-Pantothenate → D-4-Phosphopantothenate + ADP + H+  (cytosol)
   Genes: 889228.3.368_9.peg

10. Phosphopantothenate-Cysteine Ligase (PPNCL3), EC 6.3.2.-, 6.3.2.5
   D-4-Phosphopantothenate + ATP + L-cysteine → N-((R)-4-Phosphopantothenoyl)-L-cysteine + AMP + H+ + Diphosphate  (cytosol)
   Genes: CJE33_RS08095

11. Phosphopantothenoylcysteine Decarboxylase (PPCDC), EC 4.1.1.36
   N-((R)-4-Phosphopantothenoyl)-L-cysteine + H+ → CO2 + Pantetheine 4-phosphate  (cytosol)
   Genes: 889228.3.62.peg

12. (R)-4-Phosphopantothenate:L-Cysteine Ligase Ec:6.3.2.5 (r0671)
   D-4-Phosphopantothenate + CTP + L-cysteine → N-((R)-4-Phosphopantothenoyl)-L-cysteine + CMP + H+ + Diphosphate  (cytosol)
   Genes: 889228.3.62.peg